Cecum.out.p_ctg.gfa.seq.fa.len.circular.fa.120 (ParkinsonLab/ChickenGIT_modeling): mycobactin biosynthesis
Organism: an organism or community that the file does not name
5 reactions and 3 genes.

1. Malonyl-CoA:[acyl-carrier-protein] S-malonyltransferase, EC 2.3.1.39
   Malonyl-CoA + ACP → CoA + Malonyl-acyl-carrierprotein-  (cytosol)
   Genes: Cecum_out_p_ctg_gfa_seq_fa_len_circular__197535_196606 or Cecum_out_p_ctg_gfa_seq_fa_len_circular__73314_72046

2. myristate-[acyl-carrier-protein] ligase, EC 6.2.1.20
   ATP + ACP + Myristic acid → PPi + H+ + AMP + Myristoyl-ACP  (cytosol)
   Genes: Cecum_out_p_ctg_gfa_seq_fa_len_circular__1389273_1390994

3. laurate-[acyl-carrier-protein] ligase, EC 6.2.1.20
   ATP + ACP + ddca → PPi + H+ + AMP + Dodecanoyl-ACP  (cytosol)
   Genes: Cecum_out_p_ctg_gfa_seq_fa_len_circular__1389273_1390994

4. acyl-[acyl-carrier-protein] synthetase  (n-C10:0), EC 6.2.1.20
   ATP + ACP + Decanoate → PPi + H+ + AMP + Decanoyl-ACP  (cytosol)
   Genes: Cecum_out_p_ctg_gfa_seq_fa_len_circular__1389273_1390994

5. acyl-[acyl-carrier-protein] synthetase  (n-C8:0), EC 6.2.1.20
   ATP + ACP + octanoate → PPi + H+ + AMP + Octanoyl-ACP  (cytosol)
   Genes: Cecum_out_p_ctg_gfa_seq_fa_len_circular__1389273_1390994